A KEGG organism pathway
Organism: Mycobacterium tuberculosis CCDC5079 (Prokaryotes > Bacteria > Actinomycetota > Mycobacterium)
Derived from the reference map by orthology, which does not show that the pathway is active here.

## Reaction sequence 1
1) Acetyl-CoA <=> Acetyl phosphate. Acetyl-CoA + Orthophosphate <=> CoA + Acetyl phosphate (R00230, EC 2.3.1.8). Catalysed by phosphate acetyltransferase: CFBS_0424.
2) Acetyl phosphate <=> Acetate. ATP + Acetate <=> ADP + Acetyl phosphate (R00315, EC 2.7.2.1). Catalysed by acetate kinase: ackA (CFBS_0425).

## Reaction sequence 2 (genes listed for only part of it)
1) Acetyl-CoA => Pyruvate. 2 Reduced ferredoxin + Acetyl-CoA + CO2 + 2 H+ <=> 2 Oxidized ferredoxin + Pyruvate + CoA (R01196, EC 1.2.7.11). Catalysed by 2-oxoglutarate/2-oxoacid ferredoxin oxidoreductase subunit alpha: CFBS_2601; 2-oxoglutarate/2-oxoacid ferredoxin oxidoreductase subunit beta: CFBS_2600.
2) Pyruvate => Phosphoenolpyruvate. ATP + Pyruvate + Orthophosphate <=> AMP + Phosphoenolpyruvate + Diphosphate (R00206, EC 2.7.9.1). Catalysed by pyruvate, orthophosphate dikinase: ppdK (CFBS_1195).
3) Phosphoenolpyruvate => Oxaloacetate. Reaction R00345. No gene is listed for this step.
- Alternative to steps 2-3: Pyruvate => Oxaloacetate. ATP + Pyruvate + HCO3- <=> ADP + Orthophosphate + Oxaloacetate (R00344, EC 6.4.1.1). Catalysed by pyruvate carboxylase: pca (CFBS_3129).
4) Oxaloacetate => (S)-Malate. (S)-Malate + NAD+ <=> Oxaloacetate + NADH + H+ (R00342, EC 1.1.1.37). Catalysed by malate dehydrogenase: mdh (CFBS_1320).
5) (S)-Malate <=> Fumarate. (S)-Malate <=> Fumarate + H2O (R01082, EC 4.2.1.2). Catalysed by fumarate hydratase, class II: fumC (CFBS_1165).
6) Fumarate <=> Succinate. Quinone + Succinate <=> Hydroquinone + Fumarate (R02164, EC 1.3.5.1). Catalysed by succinate dehydrogenase flavoprotein subunit: CFBS_0265, sdhA (CFBS_3511); succinate dehydrogenase iron-sulfur subunit: CFBS_0264, sdhB (CFBS_3512); succinate dehydrogenase cytochrome b subunit: sdhC (CFBS_3509); succinate dehydrogenase membrane anchor subunit: sdhD (CFBS_3510); succinate dehydrogenase flavoprotein subunit: frdA (CFBS_1655); succinate dehydrogenase iron-sulfur subunit: frdB (CFBS_1656); succinate dehydrogenase subunit C: frdC (CFBS_1657); succinate dehydrogenase subunit D: frdD (CFBS_1658).
7) Succinate => Succinyl-CoA. ATP + Succinate + CoA <=> ADP + Orthophosphate + Succinyl-CoA (R00405, EC 6.2.1.5). Catalysed by succinyl-CoA synthetase alpha subunit: sucD (CFBS_1002); succinyl-CoA synthetase beta subunit: sucC (CFBS_1001).
8) Succinyl-CoA => 2-Oxoglutarate. 2 Reduced ferredoxin + Succinyl-CoA + CO2 + 2 H+ <=> 2 Oxidized ferredoxin + 2-Oxoglutarate + CoA (R01197, EC 1.2.7.11, 1.2.7.3). Catalysed by 2-oxoglutarate/2-oxoacid ferredoxin oxidoreductase subunit alpha: CFBS_2601; 2-oxoglutarate/2-oxoacid ferredoxin oxidoreductase subunit beta: CFBS_2600.
9) 2-Oxoglutarate => Isocitrate. Isocitrate + NADP+ <=> 2-Oxoglutarate + CO2 + NADPH + H+ (R00267, EC 1.1.1.42). Catalysed by isocitrate dehydrogenase: icd1 (CFBS_0073), icd2 (CFBS_3537).
10) Isocitrate => cis-Aconitate. Isocitrate <=> cis-Aconitate + H2O (R01900, EC 4.2.1.3). Catalysed by aconitate hydratase: acn (CFBS_1572).
11) cis-Aconitate => Citrate. Citrate <=> cis-Aconitate + H2O (R01325, EC 4.2.1.3). Catalysed by aconitate hydratase: acn.
12) Citrate => (3S)-Citryl-CoA. Reaction R01322. No gene is listed for this step.
13) (3S)-Citryl-CoA => Oxaloacetate + Acetyl-CoA. Reaction R00354. No gene is listed for this step.

## Further reactions
- Acetyl-CoA => Malonyl-CoA. ATP + Acetyl-CoA + HCO3- <=> ADP + Orthophosphate + Malonyl-CoA (R00742, EC 6.4.1.2). Catalysed by acetyl-CoA carboxylase biotin carboxyl carrier protein: CFBS_3408.
- (S)-Methylmalonyl-CoA => (R)-Methylmalonyl-CoA. (R)-Methylmalonyl-CoA <=> (S)-Methylmalonyl-CoA (R02765, EC 5.1.99.1). Catalysed by methylmalonyl-CoA/ethylmalonyl-CoA epimerase: CFBS_1407.
- (R)-Methylmalonyl-CoA <=> Succinyl-CoA (R00833, EC 5.4.99.2). Catalysed by methylmalonyl-CoA mutase: mutA (CFBS_1590), mutB (CFBS_1591).
- Acetoacetyl-CoA => Acetyl-CoA. 2 Acetyl-CoA <=> CoA + Acetoacetyl-CoA (R00238, EC 2.3.1.16, 2.3.1.9). Catalysed by acetyl-CoA C-acetyltransferase: fadA2 (CFBS_0260), CFBS_1959, ltp3 (CFBS_3739), fadA5 (CFBS_3762), fadA6 (CFBS_3772), fadA4 (CFBS_1408), CFBS_0962, fadA (CFBS_0902), fadA3 (CFBS_1136).
- 10-Formyltetrahydrofolate => 5,10-Methenyltetrahydrofolate. 5,10-Methenyltetrahydrofolate + H2O <=> 10-Formyltetrahydrofolate + H+ (R01655, EC 3.5.4.9). Catalysed by methylenetetrahydrofolate dehydrogenase (NADP+) / methenyltetrahydrofolate cyclohydrolase: folD (CFBS_3557).
- 5,10-Methenyltetrahydrofolate => 5,10-Methylenetetrahydrofolate. 5,10-Methylenetetrahydrofolate + NADP+ <=> 5,10-Methenyltetrahydrofolate + NADPH (R01220, EC 1.5.1.5). Catalysed by methylenetetrahydrofolate dehydrogenase (NADP+) / methenyltetrahydrofolate cyclohydrolase: folD.
- Acetate => Acetyl-CoA. ATP + Acetate + CoA <=> AMP + Diphosphate + Acetyl-CoA (R00235, EC 6.2.1.1). Catalysed by acetyl-CoA synthetase: acs (CFBS_3886).

The pathway described above: Carbon fixation pathways in prokaryotes - Mycobacterium tuberculosis CCDC5079
KEGG pathway mtur00720
Class: Metabolism > Energy metabolism

Carbon fixation is an important pathway for autotrophs living in various environments. Plants and cyanobacteria fix CO2 as organic compounds using solar energy mainly by the reductive pentose phosphate cycle (also called Calvin cycle, Calvin-Benson cycle, or Calvin-Benson-Bassham cycle). There are, at least, five additional carbon fixation pathways known to exist in autotrophic bacteria and archaea, which differ in reducing compounds, energy source, and oxygen sensitivity of enzymes. (i) The reductive citric acid cycle (Arnon-Buchanan cycle) is found in microaerophiles and anaerobes, such as green sulfur bacteria. In one complete turn of this cycle, four molecules of CO2 are fixed by the enzymes that are sensitive to oxygen, resulting in the production of one molecule of oxaloacetate, which is itself an intermediate of the cycle. (ii) The reductive acetyl-CoA pathway (Wood-Ljungdahl pathway) is found in strictly anaerobic bacteria and archaea (Proteobacteria, Planctomycetes, Spirochaetes, and Euryarchaeota), some of which are methane-forming. A bifunctional enzyme, carbon monoxide dehydrogenase/acetyl-CoA synthase, catalyzes the reactions from CO2 to CO and from CO2 to a methyl group, and then to generate acetyl-CoA. (iii) The 3-hydroxypropionate bicycle is found in some green non-sulphur bacteria of the family Chloroflexaceae. In one complete turn of this bicycle, three molecules of bicarbonate are converted into one molecule of pyruvate. In addition, this bicycle provides the secondary benefit of useful intermediates for biosynthesis: acetyl-CoA, glyoxylate, and succinyl-CoA. (iv) The hydroxypropionate-hydroxybutyrate cycle is found in aerobic Crenarchaeota, Acidianus, Metallosphaera, and Sulfolobales. Some of the intermediates and the carboxylation reactions are the same as in the 3-hydroxypropionate bicycle. One complete turn of this cycle generates two molecules of acetyl-CoA, one of which is reutilized in the the cycle and the other is removed for cell material biosynthesis. (v) The dicarboxylate-hydroxybutyrate cycle was named after its intermediates: succinate (a kind of dicarboxylate) and hydroxybutyrate. This cycle has been found only in Ignicoccus hospitals, a strictly anaerobic hyperthermophilic archaea. Recent genome study suggests that this cycle may exist in Desulfurococcales (to which Ignicoccus belongs) and Thermoproteales (a taxon close to the origin of archaea). The first half of the cycle, from acetyl-CoA to succinate-CoA, corresponds to the reductive citric acid cycle and the latter half of the cycle, from succinate-CoA to two molecules of acetyl-CoA, corresponds to the hydroxypropionate-hydroxybutyrate cycle.

## Modules complete in this genome
- Phosphate acetyltransferase-acetate kinase pathway, acetyl-CoA => acetate (M00579)
